Model Exported from COBRA Toolbox (emilpaulitz/PCM): MetaCyc:L-ornithine biosynthesis I
Organism: an organism or community that the file does not name
13 reactions and 6 genes.

- [FA0705] CoA 2:0 [Acetyl coenzyme A] + Glutamate + H+, proton + 23.9241 prot_Q84JF4 => N-Acetyl-L-glutamate + CoA in the chloroplast. acetyl-CoA:L-glutamate N-acetyltransferase (EC 2.3.1.1), encoded by At2g22910.
- N-Acetyl-L-glutamate + CoA + 23.9241 prot_Q84JF4 => [FA0705] CoA 2:0 [Acetyl coenzyme A] + Glutamate + H+, proton in the chloroplast. acetyl-CoA:L-glutamate N-acetyltransferase (reversible) (EC 2.3.1.1), encoded by At2g22910.
- [FA0705] CoA 2:0 [Acetyl coenzyme A] + Glutamate + H+, proton + 17.3483 prot_Q9ZUR7 => N-Acetyl-L-glutamate + CoA in the chloroplast. acetyl-CoA:L-glutamate N-acetyltransferase (EC 2.3.1.1), encoded by At2g37500.
- N-Acetyl-L-glutamate + CoA + 17.3483 prot_Q9ZUR7 => [FA0705] CoA 2:0 [Acetyl coenzyme A] + Glutamate + H+, proton in the chloroplast. acetyl-CoA:L-glutamate N-acetyltransferase (reversible) (EC 2.3.1.1), encoded by At2g37500.
- [FA0705] CoA 2:0 [Acetyl coenzyme A] + Glutamate + H+, proton + 24.0011 prot_B5X4Z4 => N-Acetyl-L-glutamate + CoA in the chloroplast. acetyl-CoA:L-glutamate N-acetyltransferase (EC 2.3.1.1), encoded by At4g37670.
- N-Acetyl-L-glutamate + CoA + 24.0011 prot_B5X4Z4 => [FA0705] CoA 2:0 [Acetyl coenzyme A] + Glutamate + H+, proton in the chloroplast. acetyl-CoA:L-glutamate N-acetyltransferase (reversible) (EC 2.3.1.1), encoded by At4g37670.
- Glutamate + N-Acetyl-L-glutamate 5-semialdehyde + 7.27222 prot_G00306 => alpha-Ketoglutarate, 2-Oxoglutarate + H+, proton + N-Acetylornithine in the chloroplast. N2-Acetyl-L-ornithine:2-oxoglutarate aminotransferase (reversible) (EC 2.6.1.11), encoded by ATN13_1G72780.
- alpha-Ketoglutarate, 2-Oxoglutarate + H+, proton + N-Acetylornithine + 7.27222 prot_G00306 => Glutamate + N-Acetyl-L-glutamate 5-semialdehyde in the chloroplast. N2-Acetyl-L-ornithine:2-oxoglutarate aminotransferase (EC 2.6.1.11), encoded by ATN13_1G72780.
- NADP+ + Orthophosphate + H+, proton + N-Acetyl-L-glutamate 5-semialdehyde + 6.92964 prot_G00641 => NADPH + N-Acetyl-L-glutamate 5-phosphate in the chloroplast. N-acetyl-L-glutamate-5-semialdehyde:NADP+ 5-oxidoreductase (phosphrylating) (EC 1.2.1.38), encoded by ATN13_2G19860.
- Adenosine 5-diphosphate + N-Acetyl-L-glutamate 5-phosphate + 0.04492 prot_G00677 => Adenosine 5-triphosphate + H+, proton + N-Acetyl-L-glutamate in the chloroplast. ATP:N-acetyl-L-glutamate 5-phosphotransferase (reversible) (EC 2.7.2.8), encoded by ATN13_3G52980.
- Adenosine 5-triphosphate + H+, proton + N-Acetyl-L-glutamate + 0.04492 prot_G00677 => Adenosine 5-diphosphate + N-Acetyl-L-glutamate 5-phosphate in the chloroplast. ATP:N-acetyl-L-glutamate 5-phosphotransferase (EC 2.7.2.8), encoded by ATN13_3G52980.
- NADPH + N-Acetyl-L-glutamate 5-phosphate + 6.92964 prot_G00641 => NADP+ + Orthophosphate + H+, proton + N-Acetyl-L-glutamate 5-semialdehyde in the chloroplast. N-acetyl-L-glutamate-5-semialdehyde:NADP+ 5-oxidoreductase (phosphrylating) (reversible) (EC 1.2.1.38), encoded by ATN13_2G19860.
- H2O, water + N-Acetylornithine + 0.447201 prot_standard => Acetate + L-Ornithine + H+, proton in the chloroplast. N2-acetyl-L-ornithine amidohydrolase (EC 3.5.1.14, 3.5.1.16), no gene assigned. Evidence and GPR from Uniprot or BRENDA